minNW_allOutput (diCenzo-GC/Tn-Core): Reactions with no subsystem
Organism: an organism or community that the file does not name
78 reactions and 192 genes.

- ATP + AIR + H2CO3 -> H+ + ADP + Phosphate + 5'-Phosphoribosyl-4-carboxy-5-aminoimidazole in the cytosol. NCAIR synthetase and NCAIR mutase, encoded by smc04001 and smc04002. PROTEIN_ASSOCIATION:(purE and purK)
- H2O + L-2-Lysophosphatidylethanolamine <-> H+ + octadecenoate + Glycerophosphoethanolamine in the cytosol. Lysophospholipase L1 (2-acylglycerophosphoethanolamine, n-C18:1) (periplasm) (EC 3.1.1.5), encoded by smc04041 or smc02818. PROTEIN_ASSOCIATION:(pldB or smc02818);PROTEIN_CLASS:3.1.1.5
- H2O + 1-octadec-11-enoyl-sn-glycerol 3-phosphate <-> H+ + octadecenoate + Glycerol-3-phosphate in the cytosol. Lysophospholipase L1 (2-acylglycerophosphotidate, n-C18:1) (periplasm) (EC 3.1.1.5), encoded by smc04041 or smc02818. PROTEIN_ASSOCIATION:(pldB or smc02818);PROTEIN_CLASS:3.1.1.5
- Glycerol-3-phosphate + CDP-1,2-dioctadec-11-enoylglycerol <-> CMP + Phosphatidylglycerophosphate dioctadec-11-enoyl in the cytosol. Phosphatidylglycerol synthase (n-C18:1) (EC 2.7.8.5), encoded by smc02159 or smc00601. PROTEIN_ASSOCIATION:(smc02159 or pgsA);PROTEIN_CLASS:2.7.8.5
- H2O + Phosphatidylglycerophosphate dioctadec-11-enoyl -> H+ + Phosphate + Phosphatidylglycerol dioctadec-11-enoyl in the cytosol. phosphatidylglycerol phosphate phosphatase (n-C18:1) (EC 3.1.3.27), encoded by smc04406. PROTEIN_ASSOCIATION:smc04406;PROTEIN_CLASS:3.1.3.27
- 2 Phosphatidylglycerol dioctadec-11-enoyl <-> Glycerol + cardiolipin tetraoctadec-11-enoyl in the cytosol. cardiolipin synthase (periplasmic, n-C18:1), encoded by smc02076. PROTEIN_ASSOCIATION:cls
- 0.0001 CoA + 0.0001 NADH + 0.0001 NAD + 0.0001 NADP + 0.0001 NADPH + 0.0001 Pyridoxal phosphate + 0.0001 Mg + 0.0001 fe3 + 0.0001 Fe2+ + 0.0001 K+ + 0.0001 Zn2+ + 0.0215424 Peptidoglycan polymer (n subunits) + 0.0001 Ubiquinone-8 + 0.0001 GSH + 5.2742e-05 Spermidine + 0.0001 Mn2+ + 0.0001 Tetrahydrofolate + 0.0001 FAD + 0.0001 FADH2 + 0.0001 TPP + 0.0156535 Phosphatidylglycerol dioctadec-11-enoyl + 0.0001 5-10-Methylenetetrahydrofolate + 0.000263561 Putrescine + 0.0001 PAN + 0.0299394 Glycogen + 0.0001 Calomide + 0.0001 Co2+ + 0.0001 Folate + 0.00401373 1,2-Diacyl-sn-glycerol dioctadec-11-enoyl + 0.0001 Riboflavin + 0.052821 phosphatidylethanolamine dioctadec-11-enoyl + 0.0001 Na+ + 0.0001 BIOT + 0.0001 Holo-[carboxylase] + 0.0001 Oxidized glutathione + 0.0001 Ca2+ + 0.00872007 core oligosaccharide lipid A + 0.00330739 cardiolipin tetraoctadec-11-enoyl + 0.118167 Lecithin + 0.00409928 Ornithine lipid + 0.0580792 Poly-beta-hydroxybutyrate + 0.0302411 n subunits low molecular weight succinoglycan + 0.00756029 n subunits high molecular weight succinoglycan + 0.00109966 DNA + 0.00278716 RNA + 0.000551676 Protein -> 0.0215424 Peptidoglycan polymer (n-1 subunits) + 0.0299394 glycogen(n-1) + Biomass + 0.0580792 ((R)-3-Hydroxybutanoyl)(n-2) + 0.0302411 n-1 subunits low molecular weight succinoglycan + 0.00756029 n-1 subunits high molecular weight succinoglycan in the cytosol. Bulk soil biomass reaction, no gene assigned. PROTEIN_ASSOCIATION:;PROTEIN_CLASS:
- 2 (R)-3-Hydroxybutanoyl-CoA + ((R)-3-Hydroxybutanoyl)(n-2) <-> 2 CoA + Poly-beta-hydroxybutyrate in the cytosol. poly-beta-hydroxybutyrate synthesis (EC 2.3.1.-), encoded by smc00296. PROTEIN_ASSOCIATION:phbC;PROTEIN_CLASS:2.3.1.-
- H+ + Phosphate + Glycogen <-> Glucose-1-phosphate + glycogen(n-1) in the cytosol. cpd00155 phosphorylase, encoded by smc04460. PROTEIN_ASSOCIATION:glgP;PROTEIN_CLASS:2.4.1.1
- Peptidoglycan polymer (n-1 subunits) + Undecaprenyl-diphospho-N-acetylmuramoyl--N-acetylglucosamine-L-ala-D-glu-meso-2-6-diaminopimeloyl-D-ala-D-ala <-> Bactoprenyl diphosphate + Peptidoglycan polymer (n subunits) in the cytosol. Peptidoglycan subunit synthesis, encoded by smc02856 or sma1905 or smc00122 or sma2294 or smc01334 or smb21297. PROTEIN_ASSOCIATION:(smc02856 or mrcB or pbp or mrcA2 or mrcA1 or pbpC)
- EPSI intermediate - 1 galactose 7 glucose 1 acetyl 1 succinyl 1 pyruvate + n-1 subunits high molecular weight succinoglycan -> Bactoprenyl diphosphate + n subunits high molecular weight succinoglycan in the cytosol. HMW Succinoglycan biosynthesis, encoded by smb20961 and smb20944. PROTEIN_ASSOCIATION:(exoP and exoQ)
- n-1 subunits low molecular weight succinoglycan + n subunits high molecular weight succinoglycan -> n subunits low molecular weight succinoglycan + n-1 subunits high molecular weight succinoglycan in the cytosol. HMW Succinoglycan cleavage, encoded by smb20955 or smb20932. PROTEIN_ASSOCIATION:(exoK or exsH);PROTEIN_CLASS:(3.2.1.73 or 3.2.1.39)
- H2O + 1-octadecanoyl-sn-glycerol 3-phosphate <-> H+ + Glycerol-3-phosphate + ocdca in the cytosol. Lysophospholipase L1 (2-acylglycerophosphotidate, n-C18:0) (periplasm) (EC 3.1.1.5), encoded by smc04041 or smc02818. PROTEIN_ASSOCIATION:(pldB or smc02818);PROTEIN_CLASS:3.1.1.5
- H2O + 1-tetradecanoyl-sn-glycerol 3-phosphate <-> H+ + Glycerol-3-phosphate + Myristic acid in the cytosol. Lysophospholipase L1 (2-acylglycerophosphotidate, n-C14:0) (periplasm) (EC 3.1.1.5), encoded by smc04041 or smc02818. PROTEIN_ASSOCIATION:(pldB or smc02818);PROTEIN_CLASS:3.1.1.5
- H+ + ATP + octadecenoate + ACP <-> PPi + AMP + Octadecenoyl-ACP in the cytosol. acyl-[acyl-carrier-protein] synthetase  (n-C18:1) (EC 6.2.1.20), encoded by unknown gene. PROTEIN_ASSOCIATION:Unknown
- 1-octadec-11-enoyl-sn-glycerol 3-phosphate + Octadecenoyl-ACP -> ACP + 1,2-dioctadec-11-enoyl-sn-glycerol 3-phosphate in the cytosol. 1-octadec-7-enoyl-sn-glycerol 3-phosphate O-acyltransferase (n-C18:1) (EC 2.3.1.51), encoded by smc02158 or smc01116. PROTEIN_ASSOCIATION:(smc02158 or olsA);PROTEIN_CLASS:2.3.1.51
- Octadecanoyl-ACP + 1-octadecanoyl-sn-glycerol 3-phosphate <-> ACP + 1,2-dioctadecanoyl-sn-glycerol 3-phosphate in the cytosol. 1-octadecanoyl-sn-glycerol 3-phosphate O-acyltransferase (n-C18:0) (EC 2.3.1.51), encoded by smc02158 or smc01116. PROTEIN_ASSOCIATION:(smc02158 or olsA);PROTEIN_CLASS:2.3.1.51
- 1-tetradecanoyl-sn-glycerol 3-phosphate + Myristoyl-ACP <-> ACP + 1,2-ditetradecanoyl-sn-glycerol 3-phosphate in the cytosol. 1-tetradecanoyl-sn-glycerol 3-phosphate O-acyltransferase (n-C14:0) (EC 2.3.1.51), encoded by smc02158 or smc01116. PROTEIN_ASSOCIATION:(smc02158 or olsA);PROTEIN_CLASS:2.3.1.51
- 7 CO2 + 8 H2O + 16 NADP + 7 ACP + Octadecanoyl-ACP -> 23 H+ + 16 NADPH + 7 Malonyl-acyl-carrierprotein- + Acetoacetyl-ACP in the cytosol. C180SN, encoded by unknown gene. PROTEIN_ASSOCIATION:Unknown
- H+ + hexadecanoyl-acp + Malonyl-acyl-carrierprotein- -> CO2 + ACP + 3-Oxooctodecanoyl-ACP in the cytosol. 3-Oxooctodecanoyl-ACP:malonyl-[acyl-carrier-protein] C-acyltransferase (decarboxylating) (EC 2.3.1.0), encoded by (smc01785 and (smc00574 or smc04273 or smc04275)) or smc00327. PROTEIN_ASSOCIATION:((fabH and (fabF or smc04273 or smc04275)) or fabB);PROTEIN_CLASS:2.3.1.0
- Ornithine + 3-Hydroxyoctodecanoyl-ACP <-> ACP + Lyso-ornithine lipid in the cytosol. Lyso-ornithine lipid biosynthesis, encoded by smc01127. PROTEIN_ASSOCIATION:smc01127
- trans-Octodec-2-enoyl-ACP + Lyso-ornithine lipid <-> ACP + Ornithine lipid in the cytosol. Ornithine lipid biosynthesis, encoded by smc01116. PROTEIN_ASSOCIATION:olsA;PROTEIN_CLASS:2.3.1.51
- H+ + NADPH + 3-Oxooctodecanoyl-ACP <-> NADP + 3-Hydroxyoctodecanoyl-ACP in the cytosol. 3-Hydroxyoctodecanoyl-ACP:NADP+ oxidoreductase (EC 1.1.1.0), encoded by smc02522 or smc00778 or smc00264 or smb20871 or sma1629 or sma1398 or smc02037 or smc00372 or smc01157 or smc00136 or smc01571 or sma2019 or smc00572 or smc04391 or smc02041 or smb21474 or sma2165 or sma1367 or smb20210 or smc01991 or sma1629 or smc00268 or smc00880. PROTEIN_ASSOCIATION:(smc02522 or smc00778 or smc00264 or smb20871 or sma1629 or fabG or smc02037 or smc00372 or smc01157 or smc00136 or smc01571 or sma2019 or fabG or fabG or smc02041 or fabG or sma2165 or sma1367 or smb20210 or smc01991 or sma1629 or smc00268 or smc00880);PROTEIN_CLASS:1.1.1.0
- 3-Hydroxyoctodecanoyl-ACP <-> H2O + trans-Octodec-2-enoyl-ACP in the cytosol. trans-Octodec-2-enoyl-ACP hydro-lyase (EC 4.2.1.0), encoded by smc02092 or smc04277. PROTEIN_ASSOCIATION:(fabZ or smc04277);PROTEIN_CLASS:4.2.1.0
- CTP + 1,2-dioctadec-11-enoyl-sn-glycerol 3-phosphate <-> PPi + CDP-1,2-dioctadec-11-enoylglycerol in the cytosol. CDP-diacylglycerol synthetase (n-C18:1) (EC 2.7.7.41), encoded by smc02157 or smc02096. PROTEIN_ASSOCIATION:(smc02157 or cdsA);PROTEIN_CLASS:2.7.7.41
- L-Serine + CDP-1,2-dioctadec-11-enoylglycerol -> H+ + CMP + phosphatidylserine dioctadec-11-enoyl in the cytosol. Phosphatidylserine syntase (n-C18:1) (EC 2.7.8.8), encoded by smc00552. PROTEIN_ASSOCIATION:pssA;PROTEIN_CLASS:2.7.8.8
- 2 H+ + phosphatidylserine dioctadec-11-enoyl <-> CO2 + phosphatidylethanolamine dioctadec-11-enoyl in the cytosol. Phosphatidylserine decarboxylase (n-C18:1) (EC 4.1.1.65), encoded by smc00551. PROTEIN_ASSOCIATION:smc00551;PROTEIN_CLASS:4.1.1.65
- S-Adenosyl-L-methionine + phosphatidylethanolamine dioctadec-11-enoyl <-> S-Adenosyl-homocysteine + Monomethylphosphatidylethanolamine in the cytosol. phosphatidylethanolamine methylation, encoded by smc00414. PROTEIN_ASSOCIATION:smc00414;PROTEIN_CLASS:2.1.1.17
- S-Adenosyl-L-methionine + Monomethylphosphatidylethanolamine <-> S-Adenosyl-homocysteine + Dimethylphosphatidylethanolamine in the cytosol. monomethylphosphatidylethanolamine methylation, encoded by smc00414. PROTEIN_ASSOCIATION:smc00414;PROTEIN_CLASS:2.1.1.17
- S-Adenosyl-L-methionine + Dimethylphosphatidylethanolamine <-> S-Adenosyl-homocysteine + Lecithin in the cytosol. dimethylphosphatidylethanolamine methylation, encoded by smc00414. PROTEIN_ASSOCIATION:smc00414;PROTEIN_CLASS:2.1.1.17
- ATP + 1,2-Diacyl-sn-glycerol dioctadec-11-enoyl <-> ADP + 1,2-dioctadec-11-enoyl-sn-glycerol 3-phosphate in the cytosol. diacylglycerol kinase (n-C18:1) (EC 2.7.1.107), encoded by smc04213. PROTEIN_ASSOCIATION:dgkA;PROTEIN_CLASS:2.7.1.107
- 0.5 O2 + Precorrin 3A <-> Precorrin 3B in the cytosol. Precorrin 3A + Oxygen <=> Precorrin 3B, encoded by smc03193. PROTEIN_ASSOCIATION:cobG
- D-glucose-6-phosphate <-> D-fructose-6-phosphate in the cytosol. D-Glucose-6-phosphate ketol-isomerase (EC 5.3.1.9), encoded by smc02042. PROTEIN_ASSOCIATION:smc02042;KEGG_RID:R02740;PROTEIN_CLASS:5.3.1.9
- PPi + D-fructose-6-phosphate <-> H+ + Phosphate + D-fructose-1,6-bisphosphate in the cytosol. Pyrophosphate:D-fructose-6-phosphate 1-phosphotransferase (EC 2.7.1.90), encoded by smc01852. PROTEIN_ASSOCIATION:pfk;KEGG_RID:R02073;PROTEIN_CLASS:2.7.1.90
- NAD + TTP <-> NADP + dTDP in the cytosol. NAD kinase (dTTP) (EC 2.7.1.23), encoded by smc01331. PROTEIN_ASSOCIATION:ppnK;PROTEIN_CLASS:2.7.1.23
- 1-tetradecanoyl-sn-glycerol 3-phosphate + Myristoyl-CoA -> CoA + 1,2-ditetradecanoyl-sn-glycerol 3-phosphate in the cytosol. myristoyl-1-acylglycerol-3-phosphate O-acyltransferase (EC 2.3.1.51), encoded by smc02158 or smc01116. PROTEIN_ASSOCIATION:(smc02158 or olsA);PROTEIN_CLASS:2.3.1.51
- H+ + H2O + L-2-Lysophosphatidylethanolamine -> Glycerophosphoethanolamine + ocdca in the cytosol. Lysophospholipase L1 (2-acylglycerophosphoethanolamine, n-C18:0) (periplasm) (EC 3.1.1.5), encoded by smc04041 or smc02818. PROTEIN_ASSOCIATION:(pldB or smc02818);PROTEIN_CLASS:3.1.1.5
- H2O + FAD + D-Alanine <-> Pyruvate + NH3 + FADH2 in the cytosol. D-Amino acid dehydrogenase (EC 1.4.99.1), encoded by smc03265 or smc00797 or smc03200. PROTEIN_ASSOCIATION:(smc03265 or smc00797 or smc03200);PROTEIN_CLASS:1.4.99.1
- TPP + ALCTT <-> Pyruvate + 2-Hydroxyethyl-ThPP in the cytosol. 2-Acetolactate pyruvate-lyase (carboxylating) (EC 2.2.1.6), encoded by smc01431 and smc01430. PROTEIN_ASSOCIATION:(ilvI and ilvH);KEGG_RID:R03050;PROTEIN_CLASS:2.2.1.6
- 2-Oxobutyrate + 2-Hydroxyethyl-ThPP <-> TPP + 2-Aceto-2-hydroxybutanoate in the cytosol. (S)-2-Aceto-2-hydroxybutanoate pyruvate-lyase (carboxylating) (EC 2.2.1.6), encoded by smc01431 and smc01430. PROTEIN_ASSOCIATION:(ilvI and ilvH);KEGG_RID:R04673;PROTEIN_CLASS:2.2.1.6
- Citrate <-> Acetate + Oxaloacetate in the cytosol. Citrate oxaloacetate-lyase ((pro-3S)-CH2COO- -->acetate) (EC 4.1.3.6), encoded by smc03793. PROTEIN_ASSOCIATION:citE;KEGG_RID:R00362;PROTEIN_CLASS:4.1.3.6
- O2 + 2-Octaprenyl-6-methoxyphenol -> H2O + 2-Octaprenyl-6-methoxy-1,4-benzoquinone in the cytosol. 2-octaprenyl-6-methoxyphenol hydroxylase, encoded by smc03804 or smc00316. PROTEIN_ASSOCIATION:(smc03804 or smc00316)
- ATP + H2O + GTP + Sulfate <-> PPi + Phosphate + GDP + APS in the cytosol. Sulfate adenyltransferase, encoded by (smc00091 or sma0855 or smb21223) and (smb21224 or smc00090 or sma0857). PROTEIN_ASSOCIATION:((cysD or nodP1 or nodP2) and (nodQ2 or cysN or nodQ1));PROTEIN_CLASS:2.7.7.4
- trdrd + APS -> trdox + Sulfite + AMP in the cytosol. APSPTi (EC 1.8.4.10), encoded by smc00092 and smc00092. PROTEIN_ASSOCIATION:(cysH and cysH);KEGG_RID:R07176;PROTEIN_CLASS:1.8.4.10
- Citrate <-> Isocitrate in the cytosol. citrate hydro-lyase (EC 4.2.1.3), encoded by smc03846. PROTEIN_ASSOCIATION:acnA;KEGG_RID:R01324;PROTEIN_CLASS:4.2.1.3
- H+ + NADH + 2-C-methyl-D-erythritol2-4-cyclodiphosphate -> H2O + NAD + 1-Hydroxy-2-methyl-2-butenyl 4-diphosphate in the cytosol. MECDPDH, encoded by smc03888. PROTEIN_ASSOCIATION:ispG
- H+ + AMP + Triphosphate <-> ADP + PPi in the cytosol. adenylate kinase (Inorganic triphosphate), encoded by smc01288. PROTEIN_ASSOCIATION:adk;PROTEIN_CLASS:2.7.4.3
- 2 ATP + H2O + 2 L-Glutamine + Hydrogenobyrinate <-> 2 ADP + PPi + 2 L-Glutamate + Hydrogenobyrinate diamide in the cytosol. Hydrogenobyrinate  <=> Hydrogenobyrinate a,c diamide, encoded by smc04282. PROTEIN_ASSOCIATION:cobB
- 1-octadecanoyl-sn-glycerol 3-phosphate + strcoa -> CoA + 1,2-dioctadecanoyl-sn-glycerol 3-phosphate in the cytosol. stearoyl-1-acylglycerol-3-phosphate O-acyltransferase (EC 2.3.1.51), encoded by smc02158 or smc01116. PROTEIN_ASSOCIATION:(smc02158 or olsA);PROTEIN_CLASS:2.3.1.51
- Isopentenyldiphosphate + all-trans-Hexaprenyl diphosphate -> PPi + all-trans-Heptaprenyl diphosphate in the cytosol. trans-hexaprenyltranstransferase (EC 2.5.1.-, 2.5.1.30), encoded by unknown gene. PROTEIN_ASSOCIATION:Unknown;KEGG_RID:R05612;PROTEIN_CLASS:2.5.1.30
- Isopentenyldiphosphate + all-trans-Heptaprenyl diphosphate -> PPi + Farnesylfarnesylgeraniol in the cytosol. rxn12008 (EC 2.5.1.-), encoded by unknown gene. PROTEIN_ASSOCIATION:Unknown;KEGG_RID:R05611
- S-Adenosyl-L-methionine + Putrescine -> CO2 + Spermidine + 5-Methylthioadenosine in the cytosol. Spermidine synthase, encoded by unknown gene. PROTEIN_ASSOCIATION:Unknown
- 22 H+ + Acetyl-CoA + 15 NADPH + 8 Malonyl-CoA -> 9 CoA + 8 CO2 + octadecenoate + 7 H2O + 15 NADP in the cytosol. b-ketoacyl synthetase (n-C18:1), encoded by smc00327 or smc00574 or smc01785 or smc04273. PROTEIN_ASSOCIATION:(FabB or FabF or FabH or Smc04273);PROTEIN_CLASS:2.3.1.41
- ATP + heptosyl-heptosyl-kdo2-lipidA -> ADP + phospho-heptosyl-heptosyl-kdo2-lipidA in the cytosol. LPS heptose kinase I (LPS core synthesis), encoded by unknown gene. PROTEIN_ASSOCIATION:Unknown;PROTEIN_CLASS:2.7.-.-
- ADP-L-glycero-D-manno-heptose + phospho-heptosyl-heptosyl-kdo2-lipidA -> ADP + heptosyl-phospho-heptosyl-heptosyl-kdo2-lipidA in the cytosol. heptosyltransferase III (LPS core synthesis), encoded by unknown gene. PROTEIN_ASSOCIATION:Unknown;PROTEIN_CLASS:2.4.1.-
- ATP + heptosyl-phospho-heptosyl-heptosyl-kdo2-lipidA -> ADP + phospho-heptosyl-phospho-heptosyl-heptosyl-kdo2-lipidA in the cytosol. LPS heptose kinase II (LPS core synthesis), encoded by unknown gene. PROTEIN_ASSOCIATION:Unknown
- CMP-KDO + phospho-heptosyl-phospho-heptosyl-heptosyl-kdo2-lipidA -> CMP + kdo-phospho-heptosyl-phospho-heptosyl-heptosyl-kdo2-lipidA in the cytosol. 3-deoxy-D-manno-octulosonic acid transferase III (LPS core biosynthesis), encoded by unknown gene. PROTEIN_ASSOCIATION:Unknown
- dTDP-rhamnose + kdo-phospho-heptosyl-phospho-heptosyl-heptosyl-kdo2-lipidA -> dTDP + inner core oligosaccharide lipid A in the cytosol. rhamnosyltransferase I (LPS core biosynthesis), encoded by unknown gene. PROTEIN_ASSOCIATION:Unknown
- UDP-glucose + inner core oligosaccharide lipid A -> UDP + glucosyl-inner core oligosaccharide lipid A in the cytosol. glucosyltransferase I (LPS core synthesis), encoded by smc01222 or smc01221 or smc01220. PROTEIN_ASSOCIATION:(LpsC or LpsD or LpsE);PROTEIN_CLASS:2.4.1.-
- UDP-glucose + glucosyl-inner core oligosaccharide lipid A -> UDP + galactosyl-glucosyl-inner core oligosaccharide lipid A in the cytosol. galactosyltransferase I (LPS core synthesis), encoded by unknown gene. PROTEIN_ASSOCIATION:Unknown;PROTEIN_CLASS:2.4.1.-
- UDP-glucose + galactosyl-glucosyl-inner core oligosaccharide lipid A -> UDP + glucosyl-galactosyl-glucosyl-inner core oligosaccharide lipid A in the cytosol. glucosyltransferase II (LPS core synthesis), encoded by smc01222 or smc01221 or smc01220. PROTEIN_ASSOCIATION:(LpsC or LpsD or LpsE);PROTEIN_CLASS:2.4.1.-
- UDP-glucose + glucosyl-galactosyl-glucosyl-inner core oligosaccharide lipid A -> UDP + glucosyl-glucosyl-galactosyl-glucosyl-inner core oligosaccharide lipid A in the cytosol. glucosyltransferase III (LPS core synthesis), encoded by smc01222 or smc01221 or smc01220. PROTEIN_ASSOCIATION:(LpsC or LpsD or LpsE);PROTEIN_CLASS:2.4.1.-
- glucosyl-glucosyl-galactosyl-glucosyl-inner core oligosaccharide lipid A + ADP-L-glycero-D-manno-heptose -> ADP + core oligosaccharide lipid A in the cytosol. heptosyltransferase IV (LPS core synthesis), encoded by unknown gene. PROTEIN_ASSOCIATION:Unknown;PROTEIN_CLASS:2.4.1.56
- 100 ATP + 100 H2O + 18.95 TTP + 18.95 dATP + 31.05 dCTP + 31.05 dGTP -> 100 H+ + 100 ADP + 100 PPi + 100 Phosphate + DNA in the cytosol. DNA synthesis, encoded by smc01231 and smc02782 and smc01567 and unknown genes and smc02802 and (smc03788 or sma0892 or smc01375) and (smc00024 or smc01910) and smc01233 and smc02069 and unknown gene and (smc03959 or smb20912) and smc02070 and smc01018 and smc01364 and (smc00617 or smc01167) and smc02905 and smc01461 and smc00415 and smc02496 and unknown gene and smc01878 and smc01761. PROTEIN_ASSOCIATION:(gyrA and gyrB and dnaG and Unknown and Unknown and holA and (dnaE2 or dnaE3 or dnaE) and (smc or smc01910) and ssb and smc02069 and Unknown and (smc03959 or smb20912) and smc02070 and parE and topA and (smc00617 or dnaA) and dnaX and uvrD1 and dnaN and priA and Unknown and ligA and parC)
- 121.91 ATP + 100 H2O + 28.09 CTP + 28.09 GTP + 21.91 UTP -> 100 H+ + 100 ADP + 100 PPi + 100 Phosphate + RNA in the cytosol. RNA transcription, encoded by smc02700 and smc01563 and smc01720 and unknown gene and smc01285 and unknown gene and smc03861 and smc00659 and smc01316 and unknown gene and smc02652 and smc01317 and smc02912. PROTEIN_ASSOCIATION:(smc02700 and sigA and rnpA and Unknown and rpoA and Unknown and trmD and mnmA and rpoC and Unknown and rncS and rpoB and nusA)
- 4.2 ATP + 19930 GTP + 582 L-Glutamyl-tRNA-Glu + 1197 L-Alanyl-tRNA + 730 L-Arginyl-tRNA + 263 Asn-tRNA(Asn) + 529 L-Aspartyl-tRNA(Asp) + 93 L-Cysteinyl-tRNA(Cys) + 289 Gln-tRNA(Gln) + 843 Glycyl-tRNA(Gly) + 210 L-Histidyl-tRNA(His) + 546 L-Isoleucyl-tRNA(Ile) + 1015 L-Leucyl-tRNA + 319 L-Lysyl-tRNA + 213 L-Methionyl-tRNA + 393 L-Phenylalanyl-tRNA(Phe) + 501 L-Prolyl-tRNA(Pro) + 578 L-Seryl-tRNA(Ser) + 513 L-Threonyl-tRNA(Thr) + 138 L-Tryptophanyl-tRNA(Trp) + 228 L-Tyrosyl-tRNA(Tyr) + 755 L-Valyl-tRNA(Val) + 30 N-Formylmethionyl-tRNA -> 4.2 ADP + 9964 H2O + 19934.2 Phosphate + 19930 GDP + 582 tRNA-Glu + 501 tRNA(Pro) + 1197 tRNA(Ala) + 730 tRNA(Arg) + 263 tRNA(Asn) + 529 tRNA(Asp) + 93 tRNA(Cys) + 289 tRNA(Gln) + 843 tRNA(Gly) + 210 tRNA(His) + 546 tRNA(Ile) + 1015 tRNA(Leu) + 319 tRNA(Lys) + 243 tRNA(Met) + 393 tRNA(Phe) + 578 tRNA(Ser) + 513 tRNA(Thr) + 138 tRNA(Trp) + 228 tRNA(Tyr) + 755 tRNA(Val) + Protein in the cytosol. protein synthesis reaction, encoded by smc00323 and smc00335 and smc00363 and smc00364 and smc01152 and smc04434 and smc00565 and smc00567 and smc00568 and smc01803 and smc01804 and smc01369 and smc01321 and smc01320 and smc01319 and smc01318 and smc01314 and smc01313 and smc01310 and smc01309 and smc01308 and smc01307 and smc01306 and smc01305 and smc01304 and smc01303 and smc01302 and smc01301 and smc01300 and smc01299 and smc01298 and smc01297 and smc01296 and smc01295 and smc01294 and smc01293 and smc01292 and smc01291 and smc01290 and smc01287 and smc01286 and smc01283 and smc02101 and smc00485 and smc04320 and smc02692 and smc00704 and smc03990 and smc04003 and smc03934 and smc03770 and smc03772 and smc03859 and smc03863 and smc03881 and (smc02676 or smc02675 or smc03222) and (smc02668 or smc02462 or smc03220) and (smc02669 or smc02535 or smc03221). PROTEIN_ASSOCIATION:(rpsO and rpsA and rpmI and rplT and rpsT and rpmH and rplI and rpsR and rpsF and rpsI and rplM and rpmG and rplK and rplA and rplJ and rplL and rpsL and rpsG and rpsJ and rplC and rplD and rplW and rplB and rpsS and rplV and rpsC and rplP and rpmC and rpsQ and rplN and rplX and rplE and rpsN and rpsH and rplF and rplR and rpsE and rpmD and rplO and rpsM and rpsK and rplQ and rpsB and rpsD and rpsU and rplY and rpmB and rpmE and rpmJ and rpsU and rplU and rpmA and rpsP and rplS and rpmF)
- UDP-glucose + alpha-D-Galactosyl-diphosphoundecaprenol <-> UDP + EPSI intermediate - 1 galactose 1 glucose in the cytosol. Glucosyltransferase, encoded by smb20957. PROTEIN_ASSOCIATION:exoA
- UDP-glucose + EPSI intermediate - 1 galactose 1 glucose <-> UDP + EPSI intermediate - 1 galactose 2 glucose in the cytosol. Glucosyltransferase, encoded by smb20956. PROTEIN_ASSOCIATION:exoL
- Acetyl-CoA + EPSI intermediate - 1 galactose 2 glucose <-> CoA + EPSI intermediate - 1 galactose 2 glucose 1 acetyl in the cytosol. Acetyltransferase, encoded by smb20943. PROTEIN_ASSOCIATION:exoZ
- UDP-glucose + EPSI intermediate - 1 galactose 2 glucose 1 acetyl <-> UDP + EPSI intermediate - 1 galactose 3 glucose 1 acetyl in the cytosol. Glucosyltransferase, encoded by smb20958. PROTEIN_ASSOCIATION:exoM
- UDP-glucose + EPSI intermediate - 1 galactose 3 glucose 1 acetyl <-> UDP + EPSI intermediate - 1 galactose 4 glucose 1 acetyl in the cytosol. Glucosyltransferase, encoded by smb20959. PROTEIN_ASSOCIATION:exoO
- UDP-glucose + EPSI intermediate - 1 galactose 4 glucose 1 acetyl <-> UDP + EPSI intermediate - 1 galactose 5 glucose 1 acetyl in the cytosol. Glucosyltransferase, encoded by smb20948. PROTEIN_ASSOCIATION:exoU
- UDP-glucose + EPSI intermediate - 1 galactose 5 glucose 1 acetyl <-> UDP + EPSI intermediate - 1 galactose 6 glucose 1 acetyl in the cytosol. Glucosyltransferase, encoded by smb21690. PROTEIN_ASSOCIATION:exoW
- Succinyl-CoA + EPSI intermediate - 1 galactose 6 glucose 1 acetyl <-> UDP + EPSI intermediate - 1 galactose 6 glucose 1 acetyl 1 succinyl in the cytosol. Succinyltransferase, encoded by smb20954. PROTEIN_ASSOCIATION:exoH
- UDP-glucose + EPSI intermediate - 1 galactose 6 glucose 1 acetyl 1 succinyl <-> UDP + EPSI intermediate - 1 galactose 7 glucose 1 acetyl 1 succinyl in the cytosol. Glucosyltransferase, encoded by unknown gene. PROTEIN_ASSOCIATION:Unknown
- H2O + Phosphoenolpyruvate + EPSI intermediate - 1 galactose 7 glucose 1 acetyl 1 succinyl <-> H+ + Phosphate + EPSI intermediate - 1 galactose 7 glucose 1 acetyl 1 succinyl 1 pyruvate in the cytosol. Pyruvyltransferase, encoded by smb20949. PROTEIN_ASSOCIATION:exoV
- L-Threonine + ATP <-> ADP + L-Threonine phosphate in the cytosol. Threonine phosphate synthase, encoded by unknown gene. PROTEIN_ASSOCIATION:Unknown;KEGG_RID:R06531;PROTEIN_CLASS:2.7.1.177
- O2 + FMNH2 <-> H2O + D-Erythrose4-phosphate + Dimethylbenzimidazole in the cytosol. 5,6-dimethylbenzimidazole synthase, encoded by smc00166. PROTEIN_ASSOCIATION:bluB;KEGG_RID:R09083;PROTEIN_CLASS:1.13.11.79

Genes: smc04001, smc04002, smc04041, smc02818, smc01852, smc03193, smc01785, smc00574, smc04273, smc04275, smc00327, smc02856, sma1905, smc00122, sma2294, smc01334, smb21297, smc02042, smc01331, smc04406, smc02158, smc01116, smc03265, smc00797, smc03200, smc02159, smc00601, smc03793, smc02522, smc00778, smc00264, smb20871, sma1629, sma1398, smc02037, smc00372, smc01157, smc00136, smc01571, sma2019, smc00572, smc04391, smc02041, smb21474, sma2165, sma1367, smb20210, smc01991, smc00268, smc00880, smc02157, smc02096, smc03804, smc00316, smc04213, smc01431, smc01430, smc00091, sma0855, smb21223, smb21224, smc00090, sma0857, smc00551, smc03846, smc03888, smc01288, smc04460, smc04282, smc00552, smc00092, smc02092, smc04277, smc01222, smc01221, smc01220, smc01231, smc02782, smc01567, smc02802, smc03788, sma0892, smc01375, smc00024, smc01910, smc01233, smc02069, smc03959, smb20912, smc02070, smc01018, smc01364, smc00617, smc01167, smc02905, smc01461, smc00415, smc02496, smc01878, smc01761, smc02700, smc01563, smc01720, smc01285, smc03861, smc00659, smc01316, smc02652, smc01317, smc02912, smc00323, smc00335, smc00363, smc00364, smc01152, smc04434, smc00565, smc00567, smc00568, smc01803, smc01804, smc01369, smc01321, smc01320, smc01319, smc01318, smc01314, smc01313, smc01310, smc01309, smc01308, smc01307, smc01306, smc01305, smc01304, smc01303, smc01302, smc01301, smc01300, smc01299, smc01298, smc01297, smc01296, smc01295, smc01294, smc01293, smc01292, smc01291, smc01290, smc01287, smc01286, smc01283, smc02101, smc00485, smc04320, smc02692, smc00704, smc03990, smc04003, smc03934, smc03770, smc03772, smc03859, smc03863, smc03881, smc02676, smc02675, smc03222, smc02668, smc02462, smc03220, smc02669, smc02535, smc03221, smc02076, smc00414, smc01127, smc00296, smb20957, smb20956, smb20943, smb20958, smb20959, smb20948, smb21690, smb20954, smb20949, smb20961, smb20944, smb20955, smb20932, smc00166